Path2Models BMID000000141745: Cyanoamino acid metabolism
Organism: Microcystis aeruginosa (strain NIES-843)
10 reactions and 10 genes.
The model assigns no subsystems; reactions are grouped by the KEGG pathway of their KEGG reaction, so a group may be only a fragment of its pathway. Arrows are two-way because the pipeline did not curate directions.

1. 5,10-Methylenetetrahydrofolate:glycine hydroxymethyltransferase, EC 2.1.2.1
   (6R)-5,10-methylenetetrahydrofolate + H2O + glycine <=> L-serine + (6S)-5,6,7,8-tetrahydrofolate  (intracellular)
   Genes: MAE_38800 or MAE_58940 or MetaCyc_GHO8_3908_MONOMER

2. (5-Glutamyl)-peptide:amino-acid 5-glutamyltransferase, EC 2.3.2.2
   H2O + gamma-Glutamyl-beta-cyanoalanine <=> H(+) + 3-cyano-L-alaninate + L-glutamate  (intracellular)
   Genes: MAE_14710

3. gamma-Glutamyl-beta-aminopropiononitrile amidohydrolase, EC 2.3.2.2
   H2O + gamma-glutamyl-beta-aminopropiononitrile <=> β-aminopropionitrile + L-glutamate  (intracellular)
   Genes: MAE_14710

4. RXN-5341.c, EC 3.2.1.21
   H2O + linamarin <=> beta-D-glucose + 2-hydroxy-2-methylpropanenitrile  (intracellular)
   Genes: MAE_09770 or MetaCyc_GHO8_979_MONOMER

5. RXN-9674.c, EC 3.2.1.21
   beta-D-glucose + (2R)-2-hydroxy-2-methylbutanenitrile <=> lotaustralin + H2O  (intracellular)
   Genes: MAE_09770 or MetaCyc_GHO8_979_MONOMER

6. RXN-9588.c, EC 3.2.1.-, 3.2.1.21
   H2O + dhurrin <=> beta-D-glucose + (S)-4-hydroxymandelonitrile  (intracellular)
   Genes: MAE_09770

7. amygdalin beta-glucosidase, EC 3.2.1.117, 3.2.1.21
   H2O + (R)-amygdalin <=> (R)-prunasin + D-glucopyranose  (intracellular)
   Genes: MAE_09770

8. (R)-Prunasin beta-D-glucohydrolase, EC 3.2.1.118, 3.2.1.21
   H2O + (R)-prunasin <=> mandelonitrile + D-glucopyranose  (intracellular)
   Genes: MAE_09770

9. L-Asparagine amidohydrolase, EC 3.5.1.1, 3.5.1.38, 3.5.5.4
   NH4(+) + L-aspartate(1-) <=> L-asparagine zwitterion + H2O  (intracellular)
   Genes: MAE_05540 or MAE_16860 or MetaCyc_GHO8_555_MONOMER or MetaCyc_GHO8_1691_MONOMER

10. L-aspartate:ammonia ligase (AMP-forming), EC 6.3.1.1, 6.3.5.4
   H(+) + diphosphate(3-) + AMP + L-asparagine zwitterion <=> NH4(+) + ATP + L-aspartate(1-)  (intracellular)
   Genes: MAE_05540 or MAE_16860